# phospholipid biosynthesis CL(16:0/16:0/14:0/19:0cycv8c) (PW001256)

Organism: Escherichia coli K-12 MG1655
Source: ECMDB

## Proteins
1-acyl-sn-glycerol-3-phosphate acyltransferase (plsC, b3018, P26647); Acyl carrier protein (acpP, b1094, P0A6A8); CDP-diacylglycerol--glycerol-3-phosphate 3-phosphatidyltransferase (pgsA, b1912, P0ABF8); CDP-diacylglycerol--serine O-phosphatidyltransferase (pssA, b2585, P23830); Cardiolipin synthase C (clsC, b1046, P75919); Glycerol-3-phosphate acyltransferase (plsB, b4041, P0A7A7); Glycerol-3-phosphate dehydrogenase [NAD(P)+] (gpsA, b3608, P0A6S7); Phosphatidate cytidylyltransferase (cdsA, b0175, P0ABG1); Phosphatidylglycerophosphatase A (pgpA, b0418, P18200); Phosphatidylglycerophosphatase B (pgpB, b1278, P0A924); Phosphatidylserine decarboxylase proenzyme (psd, b4160, P0A8K1)

## Metabolites
CDP-DG(14:0/19:0cycw8c); CDP-DG(19:1(9Z)/18:1(9Z)); CL(16:0/16:0/14:0/19:0cycv8c); Carbon dioxide; Coenzyme A; Cytidine monophosphate; Cytidine triphosphate; DG(14:0/19:0cycw8c/0:0); DG(19:1(9Z)/18:1(9Z)/0:0); Dihydroxyacetone phosphate; Ethanolamine; Glycerol 3-phosphate; Hydrogen ion; L-Serine; LPA(18:1(9Z)/0:0); NADP; NADPH; Octadecenoyl-CoA (N-C18:1CoA); PE(14:0/19:iso); PG(14:0/19:0cycv8c); PG(16:0/16:0); PGP(14:0/19:0cycv8c); PGP(16:0/16:0); PGP(18:1(9Z)/18:1(9Z)); PS(14:0/19:iso); PS(19:iso/18:1(9Z)); Phosphate; Pyrophosphate; Stearoyl-CoA; Water

## Reactions of these enzymes among the pathway's metabolites
1. Dihydroxyacetone phosphate + Hydrogen Ion + NADPH => NADP + Glycerol 3-phosphate; enzyme: Glycerol-3-phosphate dehydrogenase [NAD(P)+] (gpsA)
2. DG(19:1(9Z)/18:1(9Z)/0:0) + Hydrogen Ion + Cytidine triphosphate => Pyrophosphate + CDP-DG(19:1(9Z)/18:1(9Z)); enzyme: Phosphatidate cytidylyltransferase (cdsA)
3. CDP-DG(19:1(9Z)/18:1(9Z)) + Glycerol 3-phosphate => Hydrogen Ion + Cytidine monophosphate + PGP(18:1(9Z)/18:1(9Z)); enzyme: CDP-diacylglycerol--glycerol-3-phosphate 3-phosphatidyltransferase (pgsA)
4. CDP-DG(19:1(9Z)/18:1(9Z)) + Glycerol 3-phosphate => PGP(16:0/16:0) + Cytidine monophosphate + Hydrogen Ion; enzyme: CDP-diacylglycerol--glycerol-3-phosphate 3-phosphatidyltransferase (pgsA)
5. PGP(16:0/16:0) + Water => PG(16:0/16:0) + Phosphate; enzyme: Phosphatidylglycerophosphatase A (pgpA), Phosphatidylglycerophosphatase B (pgpB)